One subsystem of Pseudomonas_SEED_model (Devlin-Moyer/macaw), a genome-scale metabolic model of Pseudomonas putida KT2440: 7 reactions and 8 genes.
The model file names no subsystems; reactions are grouped by the subsystem or pathway that their identifiers have in BiGG, VMH, KEGG or MetaCyc, so a group may be only a fragment of its pathway.

reaction | equation | compartment | EC | gene rule | PMID
galactarate hydro lyase 5 dehydro 4 deoxy D glucarate forming | D-Mucic acid -> H2O + 5-Dehydro-4-deoxy-D-glucarate | cytosol_0 | 4.2.1.42 | PP_3601 or PP_1785 | -
5-Dehydro-4-deoxy-D-glucarate hydro-lyase (decarboxylating) | H+ + 5-Dehydro-4-deoxy-D-glucarate -> H2O + CO2 + 2,5-Dioxopentanoate | cytosol_0 | 4.2.1.41 | PP_3599 | -
D-Glucuronolactone:NAD+ oxidoreductase | 2 H2O + NAD + Glucurone -> NADH + 3 H+ + D-Glucarate | cytosol_0 | 1.2.1.3 | PP_2585 | -
D-glucarate hydro-lyase | D-Glucarate -> H2O + 2-Dehydro-3-deoxy-D-glucarate | cytosol_0 | 4.2.1.40 | PP_4757 | -
D-Glucarate hydro-lyase | D-Glucarate -> H2O + 5-Dehydro-4-deoxy-D-glucarate | cytosol_0 | 4.2.1.40 | PP_4757 | -
rxn07493 | Phosphate + H+ + GDP-L-galactose <-> GDP + L-Galactose 1-phosphate | cytosol_0 | 2.7.7.-, 2.7.7.69 | PP_0394 | -
2-Dehydro-3-deoxy-L-arabinonate hydro-lyase | 2-Dehydro-3-deoxy-L-pentonate -> H2O + 2,5-Dioxopentanoate | cytosol_0 | 4.2.1.141, 4.2.1.43 | PP_1800 or PP_1799 | -

Subsystem: Ascorbate and aldarate metabolism